# Polyketide sugar unit biosynthesis - Microbulbifer sp. SH-1
KEGG pathway micl00523
Organism: Microbulbifer sp. SH-1 (Prokaryotes > Bacteria > other Gammaproteobacteria > Microbulbifer)
The steps and any description are KEGG's general ones. This genome's genes are matched to them by orthology.
Only part of this genome's gene assignments is listed here.
Class: Metabolism > Metabolism of terpenoids and polyketides

dTDP-L-Rha biosynthesis, Glc-1P => dTDP-L-Rha (module M00793, complete in this genome):
1) D-Glucose 1-phosphate => dTDP-glucose. dTTP + D-Glucose 1-phosphate <=> Diphosphate + dTDP-glucose (R02328, EC 2.7.7.24). Catalysed by glucose-1-phosphate thymidylyltransferase: rfbA (GNX18_08955).
2) dTDP-glucose => dTDP-4-oxo-6-deoxy-D-glucose. dTDP-glucose <=> dTDP-4-oxo-6-deoxy-D-glucose + H2O (R06513, EC 4.2.1.46). Catalysed by dTDP-glucose 4,6-dehydratase: rfbB (GNX18_08940).
3) dTDP-4-oxo-6-deoxy-D-glucose <=> dTDP-4-dehydro-beta-L-rhamnose (R06514, EC 5.1.3.13). Catalysed by dTDP-4-dehydrorhamnose 3,5-epimerase: rfbC (GNX18_08950).
4) dTDP-4-dehydro-beta-L-rhamnose => dTDP-L-rhamnose. Reaction R02777.

Modules complete in this genome:
* dTDP-L-Rha biosynthesis, Glc-1P => dTDP-L-Rha (M00793)
